Porphyrin and chlorophyll metabolism in Saccharomyces cerevisiae S288C
Subsystem of Model Exported from COBRA Toolbox (hongzhonglu/yeast_GEM_multi_omics_analysis), a genome-scale metabolic model of Saccharomyces cerevisiae S288C. It holds 13 reactions and 22 genes.

1. 5-aminolevulinate synthase (r_0081)
   H+ + L-glycine + succinyl-CoA -> 5-aminolevulinate + CO2 + CoA  (cytoplasm)
   Genes: HEM1

2. porphobilinogen synthase (r_0935)
   2 5-aminolevulinate -> H+ + 2 H2O + porphobilinogen  (cytoplasm)
   Genes: HEM2

3. hydroxymethylbilane synthase (r_0557)
   H2O + 4 porphobilinogen -> 4 ammonium + preuroporphyrinogen  (cytoplasm)
   Genes: HEM3

4. uroporphyrinogen-III synthase (r_1083)
   preuroporphyrinogen -> H2O + uroporphyrinogen III  (cytoplasm)
   Genes: HEM4

5. uroporphyrinogen decarboxylase (uroporphyrinogen III) (r_1081)
   4 H+ + uroporphyrinogen III -> 4 CO2 + coproporphyrinogen III  (cytoplasm)
   Genes: HEM12

6. coproporphyrinogen oxidase (O2 required) (r_0304)
   coproporphyrinogen III + 2 H+ + oxygen -> 2 CO2 + 2 H2O + protoporphyrinogen  (cytoplasm)
   Genes: HEM13

7. protoporphyrinogen oxidase (r_0942)
   3 oxygen + 2 protoporphyrinogen -> 6 H2O + 2 protoporphyrin  (cytoplasm)
   Genes: HEM14

8. ferrochelatase (r_0436)
   iron(2+) + protoporphyrin -> ferroheme b + 2 H+  (cytoplasm)
   Genes: HEM15

9. Heme O synthase (r_0531)
   farnesyl diphosphate + ferroheme b + H2O -> diphosphate + heme o  (cytoplasm)
   Genes: COX10

10. heme O monooxygenase (r_0530)
   heme o + NADH + oxygen -> H2O + heme a + NAD  (cytoplasm)
   Genes: COX15 or (ARH1 and YAH1)

11. Cytochrome c apocytochrome-c-lyase (r_4152)
   Cytochrome c <-> ferroheme b + Apocytochrome c  (cytoplasm)
   Genes: CYC3 or CYT2
   Note: added after new annotation (PR #142) | MetaNetX ID curated (PR #220)

12. Fe(II):NADP+ oxidoreductase (r_4275)
   NADPH + 2 iron(3+) <-> H+ + 2 iron(2+) + NADP(+)  (cytoplasm)
   Genes: FRE8 or FRE2 or FRE1 or FRE4 or FRE7 or FRE3 or FRE5
   Note: added after new annotation (PR #142)

13. Fe(II):NADP+ oxidoreductase (r_4276)
   NADPH + 2 iron(3+) <-> H+ + 2 iron(2+) + NADP(+)  (cytoplasm)
   Genes: FRE6
   Note: added after new annotation (PR #142)

Genes: HEM1, HEM13, HEM15, COX15, ARH1, YAH1, COX10, HEM3, HEM2, HEM14, HEM12, HEM4, CYC3, CYT2, FRE8, FRE2, FRE1, FRE4, FRE7, FRE3, FRE5, FRE6